Pathway: Metabolic pathways - Candidatus Blochmannia ocreatus (nom. nud.) (part 2 of 3)
KEGG pathway bocr01100
Organism: Candidatus Blochmannia ocreatus (nom. nud.) (Prokaryotes > Bacteria > Enterobacteria > Blochmanniella)
Genes are placed on KEGG's reference pathway by orthology. The organism may not use every step.

Tetrahydrofolate biosynthesis, GTP => THF (module M00126, partly present):
4. 2,5-Diamino-6-(5'-triphosphoryl-3',4'-trihydroxy-2'-oxopentyl)-amino-4-oxopyrimidine <=> 7,8-Dihydroneopterin 3'-triphosphate. 7,8-Dihydroneopterin 3'-triphosphate + H2O <=> 2,5-Diamino-6-(5'-triphosphoryl-3',4'-trihydroxy-2'-oxopentyl)-amino-4-oxopyrimidine (R04639, EC 3.5.4.16). Catalysed by GTP cyclohydrolase IA: folE.
5. 7,8-Dihydroneopterin 3'-triphosphate <=> Dihydroneopterin phosphate. Reaction R04638. No gene is listed for this step.
6. Dihydroneopterin phosphate <=> 7,8-Dihydroneopterin. Reaction R04621. No gene is listed for this step.
7. 7,8-Dihydroneopterin <=> 6-(Hydroxymethyl)-7,8-dihydropterin. 7,8-Dihydroneopterin <=> Glycolaldehyde + 6-(Hydroxymethyl)-7,8-dihydropterin (R03504, EC 4.1.2.25). Catalysed by 7,8-dihydroneopterin aldolase/epimerase/oxygenase: M9405_00200.
8. 6-(Hydroxymethyl)-7,8-dihydropterin <=> 6-Hydroxymethyl-7,8-dihydropterin diphosphate. ATP + 6-(Hydroxymethyl)-7,8-dihydropterin <=> AMP + 6-Hydroxymethyl-7,8-dihydropterin diphosphate (R03503, EC 2.7.6.3). Catalysed by 2-amino-4-hydroxy-6-hydroxymethyldihydropteridine diphosphokinase: folK (M9405_00660).
9. From the product of step 7: 6-(Hydroxymethyl)-7,8-dihydropterin <=> Dihydropteroate. 6-(Hydroxymethyl)-7,8-dihydropterin + 4-Aminobenzoate <=> Dihydropteroate + H2O (R03066, EC 2.5.1.15). Catalysed by dihydropteroate synthase: folP (M9405_00390).
10. From the product of step 8: 6-Hydroxymethyl-7,8-dihydropterin diphosphate <=> Dihydropteroate. 6-Hydroxymethyl-7,8-dihydropterin diphosphate + 4-Aminobenzoate <=> Diphosphate + Dihydropteroate (R03067, EC 2.5.1.15). Catalysed by dihydropteroate synthase: folP.
11. Dihydropteroate <=> Dihydrofolate. ATP + Dihydropteroate + L-Glutamate <=> ADP + Orthophosphate + Dihydrofolate (R02237, EC 6.3.2.12, 6.3.2.17). Catalysed by dihydrofolate synthase / folylpolyglutamate synthase: folC (M9405_02400).
12. Dihydrofolate <=> Tetrahydrofolate. Tetrahydrofolate + NAD+ <=> Dihydrofolate + NADH + H+ (R00936, EC 1.5.1.3). Catalysed by dihydrofolate reductase: M9405_00520. Alternatively: Tetrahydrofolate + NADP+ <=> Dihydrofolate + NADPH + H+ (R00939, EC 1.5.1.3). Catalysed by dihydrofolate reductase: M9405_00520.

Pentose phosphate pathway (Pentose phosphate cycle) (module M00004, partly present):
1. beta-D-Glucose 6-phosphate <=> D-Glucono-1,5-lactone 6-phosphate. Reaction R02736 (zwf), as in step 1 of module M00006. Alternatively: Reaction R10907 (zwf), as in step 1 of module M00006.
2. D-Glucono-1,5-lactone 6-phosphate <=> 6-Phospho-D-gluconate. Reaction R02035 (pgl), as in step 2 of module M00006.
3. 6-Phospho-D-gluconate <=> D-Ribulose 5-phosphate. Reaction R01528 (gndA), as in step 3 of module M00006. Alternatively: Reaction R10221 (gndA), as in step 3 of module M00006.
4. D-Ribulose 5-phosphate <=> D-Xylulose 5-phosphate (R01529, EC 5.1.3.1). Catalysed by ribulose-phosphate 3-epimerase: rpe (M9405_02785).
5. From the product of step 3: D-Ribulose 5-phosphate <=> D-Ribose 5-phosphate. D-Ribose 5-phosphate <=> D-Ribulose 5-phosphate (R01056, EC 5.3.1.6). Catalysed by ribose 5-phosphate isomerase A: rpiA (M9405_01180).
6. D-Ribose 5-phosphate + D-Xylulose 5-phosphate <=> Sedoheptulose 7-phosphate + D-Glyceraldehyde 3-phosphate. Sedoheptulose 7-phosphate + D-Glyceraldehyde 3-phosphate <=> D-Ribose 5-phosphate + D-Xylulose 5-phosphate (R01641, EC 2.2.1.1). Catalysed by transketolase: tkt (M9405_02510).
7. Sedoheptulose 7-phosphate + D-Glyceraldehyde 3-phosphate <=> D-Erythrose 4-phosphate + D-Fructose 6-phosphate. Reaction R08575. No gene is listed for this step.
8. D-Erythrose 4-phosphate + D-Xylulose 5-phosphate <=> D-Fructose 6-phosphate + D-Glyceraldehyde 3-phosphate. D-Fructose 6-phosphate + D-Glyceraldehyde 3-phosphate <=> D-Erythrose 4-phosphate + D-Xylulose 5-phosphate (R01067, EC 2.2.1.1). Catalysed by transketolase: tkt.
9. D-Fructose 6-phosphate <=> alpha-D-Glucose 6-phosphate. alpha-D-Glucose 6-phosphate <=> D-Fructose 6-phosphate (R13199, EC 5.3.1.9). Catalysed by glucose-6-phosphate isomerase: pgi (M9405_03105).
10. alpha-D-Glucose 6-phosphate <=> beta-D-Glucose 6-phosphate (R02739, EC 5.3.1.9). Catalysed by glucose-6-phosphate isomerase: pgi.

Histidine biosynthesis, PRPP => histidine (module M00026, partly present):
1. 5-Phospho-alpha-D-ribose 1-diphosphate <=> 1-(5-Phospho-D-ribosyl)-ATP. 1-(5-Phospho-D-ribosyl)-ATP + Diphosphate <=> ATP + 5-Phospho-alpha-D-ribose 1-diphosphate (R01071, EC 2.4.2.17). Catalysed by ATP phosphoribosyltransferase: hisG (M9405_02235).
2. 1-(5-Phospho-D-ribosyl)-ATP <=> Phosphoribosyl-AMP. 1-(5-Phospho-D-ribosyl)-ATP + H2O <=> Phosphoribosyl-AMP + Diphosphate (R04035, EC 3.6.1.31). Catalysed by phosphoribosyl-AMP cyclohydrolase / phosphoribosyl-ATP pyrophosphohydrolase: hisIE (M9405_02270).
3. Phosphoribosyl-AMP <=> 5-(5-Phospho-D-ribosylaminoformimino)-1-(5-phosphoribosyl)-imidazole-4-carboxamide. Phosphoribosyl-AMP + H2O <=> 5-(5-Phospho-D-ribosylaminoformimino)-1-(5-phosphoribosyl)-imidazole-4-carboxamide (R04037, EC 3.5.4.19). Catalysed by phosphoribosyl-AMP cyclohydrolase / phosphoribosyl-ATP pyrophosphohydrolase: hisIE.
4. 5-(5-Phospho-D-ribosylaminoformimino)-1-(5-phosphoribosyl)-imidazole-4-carboxamide <=> N-(5'-Phospho-D-1'-ribulosylformimino)-5-amino-1-(5''-phospho-D-ribosyl)-4-imidazolecarboxamide (R04640, EC 5.3.1.16). Catalysed by phosphoribosylformimino-5-aminoimidazole carboxamide ribotide isomerase: hisA (M9405_02260).
5. N-(5'-Phospho-D-1'-ribulosylformimino)-5-amino-1-(5''-phospho-D-ribosyl)-4-imidazolecarboxamide <=> D-erythro-1-(Imidazol-4-yl)glycerol 3-phosphate. N-(5'-Phospho-D-1'-ribulosylformimino)-5-amino-1-(5''-phospho-D-ribosyl)-4-imidazolecarboxamide + L-Glutamine <=> D-erythro-1-(Imidazol-4-yl)glycerol 3-phosphate + 1-(5'-Phosphoribosyl)-5-amino-4-imidazolecarboxamide + L-Glutamate (R04558, EC 4.3.2.10). Catalysed by imidazole glycerol-phosphate synthase subunit HisF: hisF (M9405_02265).
6. D-erythro-1-(Imidazol-4-yl)glycerol 3-phosphate <=> 3-(Imidazol-4-yl)-2-oxopropyl phosphate. D-erythro-1-(Imidazol-4-yl)glycerol 3-phosphate <=> 3-(Imidazol-4-yl)-2-oxopropyl phosphate + H2O (R03457, EC 4.2.1.19). Catalysed by imidazoleglycerol-phosphate dehydratase / histidinol-phosphatase: hisB (M9405_02250).
7. 3-(Imidazol-4-yl)-2-oxopropyl phosphate <=> L-Histidinol phosphate. L-Histidinol phosphate + 2-Oxoglutarate <=> 3-(Imidazol-4-yl)-2-oxopropyl phosphate + L-Glutamate (R03243, EC 2.6.1.9). Catalysed by histidinol-phosphate aminotransferase: hisC (M9405_02245).
8. L-Histidinol phosphate <=> L-Histidinol. L-Histidinol phosphate + H2O <=> L-Histidinol + Orthophosphate (R03013, EC 3.1.3.15). Catalysed by imidazoleglycerol-phosphate dehydratase / histidinol-phosphatase: hisB.
9. L-Histidinol <=> L-Histidinal. L-Histidinol + NAD+ <=> L-Histidinal + NADH + H+ (R03012, EC 1.1.1.23). Catalysed by histidinol dehydrogenase: hisD (M9405_02240).
10. L-Histidinal <=> L-Histidine. L-Histidinal + H2O + NAD+ <=> L-Histidine + NADH + H+ (R01163, EC 1.1.1.23). Catalysed by histidinol dehydrogenase: hisD.

KDO2-lipid A biosynthesis, Raetz pathway, LpxL-LpxM type (module M00060, partly present):
1. UDP-N-acetyl-alpha-D-glucosamine <=> UDP-3-O-(3-hydroxytetradecanoyl)-N-acetylglucosamine. (3R)-3-Hydroxytetradecanoyl-[acyl-carrier protein] + UDP-N-acetyl-alpha-D-glucosamine <=> Acyl-carrier protein + UDP-3-O-(3-hydroxytetradecanoyl)-N-acetylglucosamine (R04567, EC 2.3.1.129). Catalysed by UDP-N-acetylglucosamine acyltransferase: lpxA (M9405_01320).
2. UDP-3-O-(3-hydroxytetradecanoyl)-N-acetylglucosamine <=> UDP-3-O-(3-hydroxytetradecanoyl)-D-glucosamine. UDP-3-O-(3-hydroxytetradecanoyl)-N-acetylglucosamine + H2O <=> UDP-3-O-(3-hydroxytetradecanoyl)-D-glucosamine + Acetate (R04587, EC 3.5.1.108). Catalysed by UDP-3-O-[3-hydroxymyristoyl] N-acetylglucosamine deacetylase: lpxC (M9405_00635).
3. UDP-3-O-(3-hydroxytetradecanoyl)-D-glucosamine <=> UDP-2,3-bis(3-hydroxytetradecanoyl)glucosamine. UDP-3-O-(3-hydroxytetradecanoyl)-D-glucosamine + (3R)-3-Hydroxytetradecanoyl-[acyl-carrier protein] <=> UDP-2,3-bis(3-hydroxytetradecanoyl)glucosamine + Acyl-carrier protein (R04550, EC 2.3.1.191). Catalysed by UDP-3-O-[3-hydroxymyristoyl] glucosamine N-acyltransferase: lpxD (M9405_01310).
4. UDP-2,3-bis(3-hydroxytetradecanoyl)glucosamine <=> Lipid X. UDP-2,3-bis(3-hydroxytetradecanoyl)glucosamine + H2O <=> UMP + Lipid X (R04549, EC 3.6.1.54). Catalysed by UDP-2,3-diacylglucosamine hydrolase: M9405_01415.
5. UDP-2,3-bis(3-hydroxytetradecanoyl)glucosamine + Lipid X <=> Lipid A disaccharide. UDP-2,3-bis(3-hydroxytetradecanoyl)glucosamine + Lipid X <=> UDP + Lipid A disaccharide (R04606, EC 2.4.1.182). Catalysed by lipid-A-disaccharide synthase: lpxB (M9405_01325).
6. Lipid A disaccharide <=> 2,3,2'3'-Tetrakis(3-hydroxytetradecanoyl)-D-glucosaminyl-1,6-beta-D-glucosamine 1,4'-bisphosphate. ATP + Lipid A disaccharide <=> ADP + 2,3,2'3'-Tetrakis(3-hydroxytetradecanoyl)-D-glucosaminyl-1,6-beta-D-glucosamine 1,4'-bisphosphate (R04657, EC 2.7.1.130). Catalysed by tetraacyldisaccharide 4'-kinase: lpxK (M9405_01815).
7. 2,3,2'3'-Tetrakis(3-hydroxytetradecanoyl)-D-glucosaminyl-1,6-beta-D-glucosamine 1,4'-bisphosphate <=> 3-Deoxy-D-manno-octulosonyl-lipid IV(A). 2,3,2'3'-Tetrakis(3-hydroxytetradecanoyl)-D-glucosaminyl-1,6-beta-D-glucosamine 1,4'-bisphosphate + CMP-3-deoxy-D-manno-octulosonate <=> 3-Deoxy-D-manno-octulosonyl-lipid IV(A) + CMP (R04658, EC 2.4.99.12). Catalysed by 3-deoxy-D-manno-octulosonic-acid transferase: waaA (M9405_02990).
8. 3-Deoxy-D-manno-octulosonyl-lipid IV(A) <=> KDO2-lipid IVA. 3-Deoxy-D-manno-octulosonyl-lipid IV(A) + CMP-3-deoxy-D-manno-octulosonate <=> KDO2-lipid IVA + CMP (R05074, EC 2.4.99.13). Catalysed by 3-deoxy-D-manno-octulosonic-acid transferase: waaA.
9. KDO2-lipid IVA <=> Lauroyl-KDO2-lipid IV(A). Dodecanoyl-[acyl-carrier protein] + KDO2-lipid IVA <=> Lauroyl-KDO2-lipid IV(A) + Acyl-carrier protein (R05146, EC 2.3.1.241). Catalysed by Kdo2-lipid IVA lauroyltransferase/acyltransferase: lpxL (M9405_01990).
10. Lauroyl-KDO2-lipid IV(A) <=> KDO2-lipid A. Reaction R05075. No gene is listed for this step.

Glycolysis (Embden-Meyerhof pathway), glucose => pyruvate (module M00001, partly present):
1. alpha-D-Glucose <=> alpha-D-Glucose 6-phosphate. Reaction R01786 or R02189 or R09085. No gene is listed for this step.
2. alpha-D-Glucose 6-phosphate <=> D-Fructose 6-phosphate. Reaction R13199 (pgi), as in step 9 of module M00004.
3. D-Fructose 6-phosphate <=> D-Fructose 1,6-bisphosphate. ATP + D-Fructose 6-phosphate <=> ADP + D-Fructose 1,6-bisphosphate (R00756, EC 2.7.1.11). Catalysed by 6-phosphofructokinase 1: pfkA (M9405_02945).
4. D-Fructose 1,6-bisphosphate <=> Glycerone phosphate + D-Glyceraldehyde 3-phosphate (R01068, EC 4.1.2.13). Catalysed by fructose-bisphosphate aldolase, class II: fbaA (M9405_01175).
5. Glycerone phosphate <=> D-Glyceraldehyde 3-phosphate. Reaction R01015 (tpiA), as in step 1 of module M00002.
6. D-Glyceraldehyde 3-phosphate <=> 3-Phospho-D-glyceroyl phosphate. Reaction R01061 (gap), as in step 2 of module M00002.
7. 3-Phospho-D-glyceroyl phosphate <=> 3-Phospho-D-glycerate. Reaction R01512 (M9405_01170), as in step 3 of module M00002.
8. 3-Phospho-D-glycerate <=> 2-Phospho-D-glycerate. Reaction R01518 (gpmA), as in step 4 of module M00002.
9. 2-Phospho-D-glycerate <=> Phosphoenolpyruvate. Reaction R00658 (eno), as in step 5 of module M00002.
10. Phosphoenolpyruvate <=> Pyruvate. Reaction R00200 (pyk), as in step 6 of module M00002.

Lysine biosynthesis, succinyl-DAP pathway, aspartate => lysine (module M00016, partly present):
1. L-Aspartate <=> 4-Phospho-L-aspartate. Reaction R00480 (thrA), as in step 1 of module M00017.
2. 4-Phospho-L-aspartate <=> L-Aspartate 4-semialdehyde. Reaction R02291 (asd), as in step 2 of module M00017.
3. L-Aspartate 4-semialdehyde <=> (2S,4S)-4-Hydroxy-2,3,4,5-tetrahydrodipicolinate. L-Aspartate 4-semialdehyde + Pyruvate <=> (2S,4S)-4-Hydroxy-2,3,4,5-tetrahydrodipicolinate + H2O (R10147, EC 4.3.3.7). Catalysed by 4-hydroxy-tetrahydrodipicolinate synthase: dapA (M9405_02525).
4. (2S,4S)-4-Hydroxy-2,3,4,5-tetrahydrodipicolinate <=> 2,3,4,5-Tetrahydrodipicolinate. 2,3,4,5-Tetrahydrodipicolinate + NAD+ + H2O <=> (2S,4S)-4-Hydroxy-2,3,4,5-tetrahydrodipicolinate + NADH + H+ (R04198, EC 1.17.1.8). Catalysed by 4-hydroxy-tetrahydrodipicolinate reductase: dapB (M9405_00505). Alternatively: 2,3,4,5-Tetrahydrodipicolinate + NADP+ + H2O <=> (2S,4S)-4-Hydroxy-2,3,4,5-tetrahydrodipicolinate + NADPH + H+ (R04199, EC 1.17.1.8). Catalysed by 4-hydroxy-tetrahydrodipicolinate reductase: dapB.
5. 2,3,4,5-Tetrahydrodipicolinate <=> N-Succinyl-2-L-amino-6-oxoheptanedioate. Succinyl-CoA + 2,3,4,5-Tetrahydrodipicolinate + H2O <=> CoA + N-Succinyl-2-L-amino-6-oxoheptanedioate (R04365, EC 2.3.1.117). Catalysed by 2,3,4,5-tetrahydropyridine-2,6-dicarboxylate N-succinyltransferase: dapD (M9405_01250).
6. N-Succinyl-2-L-amino-6-oxoheptanedioate <=> N-Succinyl-LL-2,6-diaminoheptanedioate. Reaction R04475. No gene is listed for this step.
7. N-Succinyl-LL-2,6-diaminoheptanedioate <=> LL-2,6-Diaminoheptanedioate. N-Succinyl-LL-2,6-diaminoheptanedioate + H2O <=> Succinate + LL-2,6-Diaminoheptanedioate (R02734, EC 3.5.1.18). Catalysed by succinyl-diaminopimelate desuccinylase: dapE (M9405_02515).
8. LL-2,6-Diaminoheptanedioate <=> meso-2,6-Diaminoheptanedioate (R02735, EC 5.1.1.7). Catalysed by diaminopimelate epimerase: dapF (M9405_02830).
9. meso-2,6-Diaminoheptanedioate <=> L-Lysine. meso-2,6-Diaminoheptanedioate <=> L-Lysine + CO2 (R00451, EC 4.1.1.20). Catalysed by diaminopimelate decarboxylase: lysA (M9405_01220).

C5 isoprenoid biosynthesis, non-mevalonate pathway (module M00096, partly present):
1. D-Glyceraldehyde 3-phosphate + Pyruvate <=> 1-Deoxy-D-xylulose 5-phosphate. Pyruvate + D-Glyceraldehyde 3-phosphate <=> 1-Deoxy-D-xylulose 5-phosphate + CO2 (R05636, EC 2.2.1.7). Catalysed by 1-deoxy-D-xylulose-5-phosphate synthase: dxs (M9405_01095).
2. 1-Deoxy-D-xylulose 5-phosphate <=> 2-C-Methyl-D-erythritol 4-phosphate. 2-C-Methyl-D-erythritol 4-phosphate + NADP+ <=> 1-Deoxy-D-xylulose 5-phosphate + NADPH + H+ (R05688, EC 1.1.1.267). Catalysed by 1-deoxy-D-xylulose-5-phosphate reductoisomerase: ispC (M9405_01280).
3. 2-C-Methyl-D-erythritol 4-phosphate <=> 4-(Cytidine 5'-diphospho)-2-C-methyl-D-erythritol. 2-C-Methyl-D-erythritol 4-phosphate + CTP <=> 4-(Cytidine 5'-diphospho)-2-C-methyl-D-erythritol + Diphosphate (R05633, EC 2.7.7.60). Catalysed by 2-C-methyl-D-erythritol 4-phosphate cytidylyltransferase: ispD (M9405_00740).
4. 4-(Cytidine 5'-diphospho)-2-C-methyl-D-erythritol <=> 2-Phospho-4-(cytidine 5'-diphospho)-2-C-methyl-D-erythritol. 4-(Cytidine 5'-diphospho)-2-C-methyl-D-erythritol + ATP <=> 2-Phospho-4-(cytidine 5'-diphospho)-2-C-methyl-D-erythritol + ADP (R05634, EC 2.7.1.148). Catalysed by 4-diphosphocytidyl-2-C-methyl-D-erythritol kinase: ispE (M9405_01660).
5. 2-Phospho-4-(cytidine 5'-diphospho)-2-C-methyl-D-erythritol <=> 2-C-Methyl-D-erythritol 2,4-cyclodiphosphate. 2-Phospho-4-(cytidine 5'-diphospho)-2-C-methyl-D-erythritol <=> 2-C-Methyl-D-erythritol 2,4-cyclodiphosphate + CMP (R05637, EC 4.6.1.12). Catalysed by 2-C-methyl-D-erythritol 2,4-cyclodiphosphate synthase: ispF (M9405_00745).
6. 2-C-Methyl-D-erythritol 2,4-cyclodiphosphate <=> 1-Hydroxy-2-methyl-2-butenyl 4-diphosphate. 2-C-Methyl-D-erythritol 2,4-cyclodiphosphate + 2 Reduced ferredoxin <=> 1-Hydroxy-2-methyl-2-butenyl 4-diphosphate + H2O + 2 Oxidized ferredoxin (R08689, EC 1.17.7.1). Catalysed by (E)-4-hydroxy-3-methylbut-2-enyl-diphosphate synthase: ispG (M9405_02590). Alternatively: 1-Hydroxy-2-methyl-2-butenyl 4-diphosphate + H2O + Oxidized flavodoxin <=> 2-C-Methyl-D-erythritol 2,4-cyclodiphosphate + Reduced flavodoxin (R10859, EC 1.17.7.3). Catalysed by (E)-4-hydroxy-3-methylbut-2-enyl-diphosphate synthase: ispG.
7. 1-Hydroxy-2-methyl-2-butenyl 4-diphosphate <=> Isopentenyl diphosphate. 1-Hydroxy-2-methyl-2-butenyl 4-diphosphate + 2 Reduced ferredoxin + 2 H+ <=> Isopentenyl diphosphate + 2 Oxidized ferredoxin + H2O (R05884, EC 1.17.7.4). Catalysed by 4-hydroxy-3-methylbut-2-en-1-yl diphosphate reductase: ispH (M9405_00500).
8. Isopentenyl diphosphate <=> Dimethylallyl diphosphate. Reaction R01123. No gene is listed for this step.

Pimeloyl-ACP biosynthesis, BioC-BioH pathway, malonyl-ACP => pimeloyl-ACP (module M00572, partly present):
1. Malonyl-[acyl-carrier protein] <=> Malonyl-[acp] methyl ester. Reaction R09543. No gene is listed for this step.
2. Malonyl-[acp] methyl ester <=> 3-Ketoglutaryl-[acp] methyl ester. Malonyl-[acp] methyl ester + Malonyl-[acyl-carrier protein] <=> 3-Ketoglutaryl-[acp] methyl ester + CO2 + Acyl-carrier protein (R10115, EC 2.3.1.41). Catalysed by 3-oxoacyl-[acyl-carrier-protein] synthase I: fabB.
3. 3-Ketoglutaryl-[acp] methyl ester <=> 3-Hydroxyglutaryl-[acp] methyl ester. 3-Ketoglutaryl-[acp] methyl ester + NADPH + H+ <=> 3-Hydroxyglutaryl-[acp] methyl ester + NADP+ (R10116, EC 1.1.1.100). Catalysed by 3-oxoacyl-[acyl-carrier protein] reductase: fabG.
4. 3-Hydroxyglutaryl-[acp] methyl ester <=> Enoylglutaryl-[acp] methyl ester. 3-Hydroxyglutaryl-[acp] methyl ester <=> Enoylglutaryl-[acp] methyl ester + H2O (R10117, EC 4.2.1.59). Catalysed by 3-hydroxyacyl-[acyl-carrier-protein] dehydratase: fabZ.
5. Enoylglutaryl-[acp] methyl ester <=> Glutaryl-[acp] methyl ester. Enoylglutaryl-[acp] methyl ester + NADPH + H+ <=> Glutaryl-[acp] methyl ester + NADP+ (R10118, EC 1.3.1.10). Catalysed by enoyl-[acyl-carrier protein] reductase I: M9405_02040.
6. Glutaryl-[acp] methyl ester <=> 3-Ketopimeloyl-[acp] methyl ester. Glutaryl-[acp] methyl ester + Malonyl-[acyl-carrier protein] <=> 3-Ketopimeloyl-[acp] methyl ester + CO2 + Acyl-carrier protein (R10119, EC 2.3.1.41). Catalysed by 3-oxoacyl-[acyl-carrier-protein] synthase I: fabB.
7. 3-Ketopimeloyl-[acp] methyl ester <=> 3-Hydroxypimeloyl-[acp] methyl ester. 3-Ketopimeloyl-[acp] methyl ester + NADPH + H+ <=> 3-Hydroxypimeloyl-[acp] methyl ester + NADP+ (R10120, EC 1.1.1.100). Catalysed by 3-oxoacyl-[acyl-carrier protein] reductase: fabG.
8. 3-Hydroxypimeloyl-[acp] methyl ester <=> Enoylpimeloyl-[acp] methyl ester. 3-Hydroxypimeloyl-[acp] methyl ester <=> Enoylpimeloyl-[acp] methyl ester + H2O (R10121, EC 4.2.1.59). Catalysed by 3-hydroxyacyl-[acyl-carrier-protein] dehydratase: fabZ.
9. Enoylpimeloyl-[acp] methyl ester <=> Pimeloyl-[acyl-carrier protein] methyl ester. Enoylpimeloyl-[acp] methyl ester + NADPH + H+ <=> Pimeloyl-[acyl-carrier protein] methyl ester + NADP+ (R10122, EC 1.3.1.10). Catalysed by enoyl-[acyl-carrier protein] reductase I: M9405_02040.
10. Pimeloyl-[acyl-carrier protein] methyl ester <=> Pimeloyl-[acyl-carrier protein]. Reaction R09725. No gene is listed for this step.

Ubiquinone biosynthesis, prokaryotes, chorismate (+ polyprenyl-PP) => ubiquinol (module M00117, partly present):
1. Chorismate <=> 4-Hydroxybenzoate. Reaction R01302. No gene is listed for this step.
2. 4-Hydroxybenzoate + all-trans-Polyprenyl diphosphate <=> 4-Hydroxy-3-polyprenylbenzoate. all-trans-Polyprenyl diphosphate + 4-Hydroxybenzoate <=> 4-Hydroxy-3-polyprenylbenzoate + Diphosphate (R05000, EC 2.5.1.39). Catalysed by 4-hydroxybenzoate polyprenyltransferase: ubiA (M9405_00015).
3. 4-Hydroxy-3-polyprenylbenzoate <=> 2-Polyprenylphenol. 2-Polyprenylphenol + CO2 <=> 4-Hydroxy-3-polyprenylbenzoate (R04985, EC 4.1.1.98). Catalysed by 4-hydroxy-3-polyprenylbenzoate decarboxylase: ubiD (M9405_03060); flavin prenyltransferase: M9405_01800.
4. 2-Polyprenylphenol <=> 2-Polyprenyl-6-hydroxyphenol. Reaction R08768. No gene is listed for this step.
5. 2-Polyprenyl-6-hydroxyphenol <=> 2-Polyprenyl-6-methoxyphenol. 2-Polyprenyl-6-hydroxyphenol + S-Adenosyl-L-methionine <=> 2-Polyprenyl-6-methoxyphenol + S-Adenosyl-L-homocysteine (R08769, EC 2.1.1.222). Catalysed by 2-polyprenyl-6-hydroxyphenyl methylase / 3-demethylubiquinone-9 3-methyltransferase: ubiG (M9405_02315).
6. 2-Polyprenyl-6-methoxyphenol <=> 2-Methoxy-6-all-trans-polyprenyl-1,4-benzoquinol. Reaction R12658. No gene is listed for this step.
7. 2-Methoxy-6-all-trans-polyprenyl-1,4-benzoquinol <=> 5-Methoxy-2-methyl-3-(all-trans-polyprenyl)benzene-1,4-diol. S-Adenosyl-L-methionine + 2-Methoxy-6-all-trans-polyprenyl-1,4-benzoquinol <=> S-Adenosyl-L-homocysteine + 5-Methoxy-2-methyl-3-(all-trans-polyprenyl)benzene-1,4-diol (R09737, EC 2.1.1.201). Catalysed by demethylmenaquinone methyltransferase / 2-methoxy-6-polyprenyl-1,4-benzoquinol methylase: ubiE (M9405_03070).
8. 5-Methoxy-2-methyl-3-(all-trans-polyprenyl)benzene-1,4-diol <=> 3-Demethylubiquinol. 5-Methoxy-2-methyl-3-(all-trans-polyprenyl)benzene-1,4-diol + Reduced acceptor + Oxygen <=> 3-Demethylubiquinol + Acceptor + H2O (R12067, EC 1.14.99.60). Catalysed by 3-demethoxyubiquinol 3-hydroxylase: M9405_01490.
9. 3-Demethylubiquinol <=> Ubiquinol. S-Adenosyl-L-methionine + 3-Demethylubiquinol <=> S-Adenosyl-L-homocysteine + Ubiquinol (R12657, EC 2.1.1.64). Catalysed by 2-polyprenyl-6-hydroxyphenyl methylase / 3-demethylubiquinone-9 3-methyltransferase: ubiG.

Pyridoxal phosphate biosynthesis, erythrose-4P => pyridoxal-P (module M00124, partly present):
1. D-Erythrose 4-phosphate <=> 4-Phospho-D-erythronate. Reaction R01825. No gene is listed for this step.
2. 4-Phospho-D-erythronate <=> 2-Oxo-3-hydroxy-4-phosphobutanoate. 4-Phospho-D-erythronate + NAD+ <=> 2-Oxo-3-hydroxy-4-phosphobutanoate + NADH + H+ (R04210, EC 1.1.1.290). Catalysed by erythronate-4-phosphate dehydrogenase: M9405_02415.
3. 2-Oxo-3-hydroxy-4-phosphobutanoate <=> O-Phospho-4-hydroxy-L-threonine. O-Phospho-4-hydroxy-L-threonine + 2-Oxoglutarate <=> 2-Oxo-3-hydroxy-4-phosphobutanoate + L-Glutamate (R05085, EC 2.6.1.52). Catalysed by phosphoserine aminotransferase: serC (M9405_01840).
4. O-Phospho-4-hydroxy-L-threonine <=> 2-Amino-3-oxo-4-phosphonooxybutyrate. O-Phospho-4-hydroxy-L-threonine + NAD+ <=> 2-Amino-3-oxo-4-phosphonooxybutyrate + NADH + H+ (R05681, EC 1.1.1.262). Catalysed by 4-hydroxythreonine-4-phosphate dehydrogenase: pdxA (M9405_00535).
5. 2-Amino-3-oxo-4-phosphonooxybutyrate <=> 3-Amino-2-oxopropyl phosphate. 2-Amino-3-oxo-4-phosphonooxybutyrate <=> 3-Amino-2-oxopropyl phosphate + CO2 (R07406, EC 1.1.1.262). Catalysed by 4-hydroxythreonine-4-phosphate dehydrogenase: pdxA.
6. 3-Amino-2-oxopropyl phosphate <=> Pyridoxine phosphate. 3-Amino-2-oxopropyl phosphate + 1-Deoxy-D-xylulose 5-phosphate <=> Pyridoxine phosphate + Orthophosphate + 2 H2O (R05838, EC 2.6.99.2). Catalysed by pyridoxine 5-phosphate synthase: pdxJ (M9405_02630).
7. Pyridoxine phosphate <=> Pyridoxal phosphate. Pyridoxine phosphate + Oxygen <=> Hydrogen peroxide + Pyridoxal phosphate (R00278, EC 1.4.3.5). Catalysed by pyridoxamine 5'-phosphate oxidase: pdxH (M9405_01775).

UDP-MurNAc biosynthesis, Fru-6P => UDP-MurNAc (module M00995, partly present):
1. D-Fructose 6-phosphate <=> D-Glucosamine 6-phosphate. Reaction R00768. No gene is listed for this step.
2. D-Glucosamine 6-phosphate <=> alpha-D-Glucosamine 1-phosphate. alpha-D-Glucosamine 1-phosphate <=> D-Glucosamine 6-phosphate (R02060, EC 5.4.2.10). Catalysed by phosphoglucosamine mutase: glmM (M9405_00395).
3. alpha-D-Glucosamine 1-phosphate <=> N-Acetyl-alpha-D-glucosamine 1-phosphate. Acetyl-CoA + alpha-D-Glucosamine 1-phosphate <=> CoA + N-Acetyl-alpha-D-glucosamine 1-phosphate (R05332, EC 2.3.1.157). Catalysed by bifunctional UDP-N-acetylglucosamine pyrophosphorylase / glucosamine-1-phosphate N-acetyltransferase: glmU (M9405_03165).
4. N-Acetyl-alpha-D-glucosamine 1-phosphate <=> UDP-N-acetyl-alpha-D-glucosamine. UTP + N-Acetyl-alpha-D-glucosamine 1-phosphate <=> Diphosphate + UDP-N-acetyl-alpha-D-glucosamine (R00416, EC 2.7.7.23). Catalysed by bifunctional UDP-N-acetylglucosamine pyrophosphorylase / glucosamine-1-phosphate N-acetyltransferase: glmU.
5. UDP-N-acetyl-alpha-D-glucosamine <=> UDP-N-acetyl-3-(1-carboxyvinyl)-D-glucosamine. Phosphoenolpyruvate + UDP-N-acetyl-alpha-D-glucosamine <=> UDP-N-acetyl-3-(1-carboxyvinyl)-D-glucosamine + Orthophosphate (R00660, EC 2.5.1.7). Catalysed by UDP-N-acetylglucosamine 1-carboxyvinyltransferase: murA (M9405_00125).
6. UDP-N-acetyl-3-(1-carboxyvinyl)-D-glucosamine <=> UDP-N-acetylmuramate. UDP-N-acetylmuramate + NAD+ <=> UDP-N-acetyl-3-(1-carboxyvinyl)-D-glucosamine + NADH + H+ (R03191, EC 1.3.1.98). Catalysed by UDP-N-acetylmuramate dehydrogenase: murB (M9405_00830). Alternatively: UDP-N-acetylmuramate + NADP+ <=> UDP-N-acetyl-3-(1-carboxyvinyl)-D-glucosamine + NADPH + H+ (R03192, EC 1.3.1.98). Catalysed by UDP-N-acetylmuramate dehydrogenase: murB.

Siroheme biosynthesis, glutamyl-tRNA => siroheme (module M00846, partly present):
1. L-Glutamyl-tRNA(Glu) <=> (S)-4-Amino-5-oxopentanoate. Reaction R04109. No gene is listed for this step.
2. (S)-4-Amino-5-oxopentanoate <=> 5-Aminolevulinate. Reaction R02272. No gene is listed for this step.
3. 5-Aminolevulinate <=> Porphobilinogen. Reaction R00036. No gene is listed for this step.
4. Porphobilinogen <=> Hydroxymethylbilane. 4 Porphobilinogen + H2O <=> Hydroxymethylbilane + 4 Ammonia (R00084, EC 2.5.1.61). Catalysed by hydroxymethylbilane synthase: hemC (M9405_02835).
5. Hydroxymethylbilane <=> Uroporphyrinogen III. Hydroxymethylbilane <=> Uroporphyrinogen III + H2O (R03165, EC 4.2.1.75). Catalysed by uroporphyrinogen-III synthase: hemD (M9405_02840).
6. Uroporphyrinogen III <=> Precorrin 2. 2 S-Adenosyl-L-methionine + Uroporphyrinogen III <=> 2 S-Adenosyl-L-homocysteine + Precorrin 2 (R03194, EC 2.1.1.107). Catalysed by uroporphyrin-III C-methyltransferase / precorrin-2 dehydrogenase / sirohydrochlorin ferrochelatase: cysG (M9405_00715).
7. Precorrin 2 <=> Sirohydrochlorin. Precorrin 2 + NAD+ <=> Sirohydrochlorin + NADH + H+ (R03947, EC 1.3.1.76). Catalysed by uroporphyrin-III C-methyltransferase / precorrin-2 dehydrogenase / sirohydrochlorin ferrochelatase: cysG.
8. Sirohydrochlorin <=> Siroheme. Siroheme + 2 H+ <=> Fe2+ + Sirohydrochlorin (R02864, EC 4.99.1.4). Catalysed by uroporphyrin-III C-methyltransferase / precorrin-2 dehydrogenase / sirohydrochlorin ferrochelatase: cysG.

Pyrimidine deoxyribonucleotide biosynthesis, UDP => dTTP (module M00938, partly present):
1. UDP <=> dUDP. Reaction R02018 (nrdA, nrdB), as in step 7 of module M00053.
2. dUDP <=> dUTP. Reaction R02331 (ndk), as in step 8 of module M00053.
3. dUTP <=> dUMP. dUTP + H2O <=> dUMP + Diphosphate (R02100, EC 3.6.1.23). Catalysed by dUTP diphosphatase: dut (M9405_03015).
4. dUMP <=> dTMP. Reaction R02101 or R06613. No gene is listed for this step.
5. dTMP <=> dTDP. ATP + dTMP <=> ADP + dTDP (R02094, EC 2.7.4.9). Catalysed by dTMP kinase: tmk (M9405_01940).
6. dTDP <=> dTTP. ATP + dTDP <=> ADP + dTTP (R02093, EC 2.7.4.6). Catalysed by nucleoside-diphosphate kinase: ndk.

ADP-LDmanHep biosynthesis, sedoheptulose-7P => ADP-LDmanHep (module M00064, partly present):
1. Sedoheptulose 7-phosphate <=> D-glycero-beta-D-manno-Heptose 7-phosphate (R05645, EC 5.3.1.28). Catalysed by D-sedoheptulose 7-phosphate isomerase: lpcA (M9405_01050).
2. D-glycero-beta-D-manno-Heptose 7-phosphate <=> D-glycero-beta-D-manno-Heptose 1,7-bisphosphate. ATP + D-glycero-beta-D-manno-Heptose 7-phosphate <=> ADP + D-glycero-beta-D-manno-Heptose 1,7-bisphosphate (R05646, EC 2.7.1.167). Catalysed by D-beta-D-heptose 7-phosphate kinase / D-beta-D-heptose 1-phosphate adenosyltransferase: hldE (M9405_00215).
3. D-glycero-beta-D-manno-Heptose 1,7-bisphosphate <=> D-glycero-beta-D-manno-Heptose 1-phosphate. Reaction R05647. No gene is listed for this step.
4. D-glycero-beta-D-manno-Heptose 1-phosphate <=> ADP-D-glycero-beta-D-manno-heptose. ATP + D-glycero-beta-D-manno-Heptose 1-phosphate <=> Diphosphate + ADP-D-glycero-beta-D-manno-heptose (R05644, EC 2.7.7.70). Catalysed by D-beta-D-heptose 7-phosphate kinase / D-beta-D-heptose 1-phosphate adenosyltransferase: hldE.
5. ADP-D-glycero-beta-D-manno-heptose <=> ADP-L-glycero-beta-D-manno-heptose (R05176, EC 5.1.3.20). Catalysed by ADP-L-glycero-D-manno-heptose 6-epimerase: rfaD (M9405_02975).

Phenylalanine biosynthesis, chorismate => phenylpyruvate => phenylalanine (module M00024, partly present):
1. Chorismate <=> Prephenate (R01715, EC 5.4.99.5). Catalysed by chorismate mutase / prephenate dehydratase: M9405_00810; chorismate mutase / prephenate dehydrogenase: tyrA (M9405_00805).
2. Prephenate <=> Phenylpyruvate. Prephenate <=> Phenylpyruvate + H2O + CO2 (R01373, EC 4.2.1.51). Catalysed by chorismate mutase / prephenate dehydratase: M9405_00810.
3. Phenylpyruvate <=> L-Phenylalanine. L-Phenylalanine + 2-Oxoglutarate <=> Phenylpyruvate + L-Glutamate (R00694, EC 2.6.1.1, 2.6.1.9). Catalysed by aspartate aminotransferase: M9405_02030; histidinol-phosphate aminotransferase: hisC.

Tyrosine biosynthesis, chorismate => HPP => tyrosine (module M00025, partly present):
1. Chorismate <=> Prephenate. Reaction R01715 (M9405_00810, tyrA), as in step 1 of module M00024.
2. Prephenate <=> 3-(4-Hydroxyphenyl)pyruvate. Prephenate + NAD+ <=> 3-(4-Hydroxyphenyl)pyruvate + CO2 + NADH + H+ (R01728, EC 1.3.1.12). Catalysed by chorismate mutase / prephenate dehydrogenase: tyrA.
3. 3-(4-Hydroxyphenyl)pyruvate <=> L-Tyrosine. L-Tyrosine + 2-Oxoglutarate <=> 3-(4-Hydroxyphenyl)pyruvate + L-Glutamate (R00734, EC 2.6.1.1, 2.6.1.9). Catalysed by aspartate aminotransferase: M9405_02030; histidinol-phosphate aminotransferase: hisC.

C1-unit interconversion, prokaryotes (module M00140, partly present):
1. Tetrahydrofolate <=> 5,10-Methylenetetrahydrofolate. 5,10-Methylenetetrahydrofolate + Glycine + H2O <=> Tetrahydrofolate + L-Serine (R00945, EC 2.1.2.1). Catalysed by glycine hydroxymethyltransferase: M9405_02615.
2. 5,10-Methylenetetrahydrofolate <=> 5,10-Methenyltetrahydrofolate. 5,10-Methylenetetrahydrofolate + NADP+ <=> 5,10-Methenyltetrahydrofolate + NADPH (R01220, EC 1.5.1.5). Catalysed by methylenetetrahydrofolate dehydrogenase (NADP+) / methenyltetrahydrofolate cyclohydrolase: folD (M9405_01425).
3. 5,10-Methenyltetrahydrofolate <=> 10-Formyltetrahydrofolate. 5,10-Methenyltetrahydrofolate + H2O <=> 10-Formyltetrahydrofolate + H+ (R01655, EC 3.5.4.9). Catalysed by methylenetetrahydrofolate dehydrogenase (NADP+) / methenyltetrahydrofolate cyclohydrolase: folD.
4. 10-Formyltetrahydrofolate <=> Tetrahydrofolate. Reaction R00943. No gene is listed for this step.

Isoleucine biosynthesis, pyruvate => 2-oxobutanoate (module M00535, partly present):
1. Pyruvate <=> (R)-2-Methylmalate. Reaction R07399. No gene is listed for this step.
2. (R)-2-Methylmalate <=> 2-Methylmaleate. (R)-2-Methylmalate <=> 2-Methylmaleate + H2O (R03896, EC 4.2.1.35). Catalysed by 3-isopropylmalate/(R)-2-methylmalate dehydratase large subunit: leuC; 3-isopropylmalate/(R)-2-methylmalate dehydratase small subunit: leuD.
3. 2-Methylmaleate <=> D-erythro-3-Methylmalate. 2-Methylmaleate + H2O <=> D-erythro-3-Methylmalate (R03898, EC 4.2.1.35). Catalysed by 3-isopropylmalate/(R)-2-methylmalate dehydratase large subunit: leuC; 3-isopropylmalate/(R)-2-methylmalate dehydratase small subunit: leuD.
4. D-erythro-3-Methylmalate <=> 2-Oxobutanoate. 2-Oxobutanoate + CO2 + NADH + H+ <=> D-erythro-3-Methylmalate + NAD+ (R00994, EC 1.1.1.85). Catalysed by 3-isopropylmalate dehydrogenase: leuB.

Ornithine-ammonia cycle (module M00978, partly present):
1. Ammonia <=> L-Glutamine. ATP + L-Glutamate + Ammonia <=> ADP + Orthophosphate + L-Glutamine (R00253, EC 6.3.1.2). Catalysed by glutamine synthetase: glnA (M9405_03040).
2. L-Glutamine <=> Carbamoyl phosphate. 2 ATP + L-Glutamine + HCO3- + H2O <=> 2 ADP + Orthophosphate + L-Glutamate + Carbamoyl phosphate (R00575, EC 6.3.5.5). Catalysed by carbamoyl-phosphate synthase large subunit: carB (M9405_00515); carbamoyl-phosphate synthase small subunit: carA (M9405_00510).
3. Carbamoyl phosphate <=> L-Citrulline. Carbamoyl phosphate + L-Ornithine <=> Orthophosphate + L-Citrulline (R01398, EC 2.1.3.3). Catalysed by ornithine carbamoyltransferase: argF (M9405_00050).
4. L-Citrulline <=> N-(L-Arginino)succinate. Reaction R01954. No gene is listed for this step.
5. N-(L-Arginino)succinate <=> L-Arginine. Reaction R01086. No gene is listed for this step.
6. L-Arginine <=> CO2 + Ammonia. Reaction R13308. No gene is listed for this step.

CMP-KDO biosynthesis, ribulose-5P => CMP-KDO (module M00063, partly present):
1. D-Ribulose 5-phosphate <=> D-Arabinose 5-phosphate. Reaction R01530. No gene is listed for this step.
2. D-Arabinose 5-phosphate <=> 3-Deoxy-D-manno-octulosonate 8-phosphate. 3-Deoxy-D-manno-octulosonate 8-phosphate + Orthophosphate <=> Phosphoenolpyruvate + D-Arabinose 5-phosphate + H2O (R03254, EC 2.5.1.55). Catalysed by 2-dehydro-3-deoxyphosphooctonate aldolase (KDO 8-P synthase): kdsA (M9405_01675).
3. 3-Deoxy-D-manno-octulosonate 8-phosphate <=> 3-Deoxy-D-manno-octulosonate. Reaction R03350. No gene is listed for this step.
4. 3-Deoxy-D-manno-octulosonate <=> CMP-3-deoxy-D-manno-octulosonate. CTP + 3-Deoxy-D-manno-octulosonate <=> Diphosphate + CMP-3-deoxy-D-manno-octulosonate (R03351, EC 2.7.7.38). Catalysed by 3-deoxy-manno-octulosonate cytidylyltransferase (CMP-KDO synthetase): kdsB (M9405_01805).

Further reactions:
- D-Erythrose 4-phosphate + Glycerone phosphate <=> Sedoheptulose 1,7-bisphosphate. Sedoheptulose 1,7-bisphosphate <=> Glycerone phosphate + D-Erythrose 4-phosphate (R01829, EC 4.1.2.13). Catalysed by fructose-bisphosphate aldolase, class II: fbaA.
- L-Methionine <=> S-Adenosyl-L-methionine. Orthophosphate + Diphosphate + S-Adenosyl-L-methionine <=> ATP + L-Methionine + H2O (R00177, EC 2.5.1.6). Catalysed by S-adenosylmethionine synthetase: metK (M9405_01165).
- 1-(5'-Phosphoribosyl)-5-amino-4-(N-succinocarboxamide)-imidazole <=> 1-(5'-Phosphoribosyl)-5-amino-4-imidazolecarboxamide. 1-(5'-Phosphoribosyl)-5-amino-4-(N-succinocarboxamide)-imidazole <=> Fumarate + 1-(5'-Phosphoribosyl)-5-amino-4-imidazolecarboxamide (R04559, EC 4.3.2.2). Catalysed by adenylosuccinate lyase: purB.
- 1-(5'-Phosphoribosyl)-5-amino-4-imidazolecarboxamide <=> 1-(5'-Phosphoribosyl)-5-formamido-4-imidazolecarboxamide. 10-Formyltetrahydrofolate + 1-(5'-Phosphoribosyl)-5-amino-4-imidazolecarboxamide <=> Tetrahydrofolate + 1-(5'-Phosphoribosyl)-5-formamido-4-imidazolecarboxamide (R04560, EC 2.1.2.3). Catalysed by phosphoribosylaminoimidazolecarboxamide formyltransferase / IMP cyclohydrolase: purH (M9405_02710).
- 1-(5'-Phosphoribosyl)-5-formamido-4-imidazolecarboxamide <=> IMP. IMP + H2O <=> 1-(5'-Phosphoribosyl)-5-formamido-4-imidazolecarboxamide (R01127, EC 3.5.4.10). Catalysed by phosphoribosylaminoimidazolecarboxamide formyltransferase / IMP cyclohydrolase: purH.
